# Mycolic acid biosynthesis - Streptococcus thermophilus JIM 8232
KEGG pathway stu00074
Organism: Streptococcus thermophilus JIM 8232 (Prokaryotes > Bacteria > Bacilli > Streptococcus)
Genes are placed on KEGG's reference pathway by orthology. The organism may not use every step.
Only part of this genome's gene assignments is listed here.
Class: Metabolism > Lipid metabolism

Mycolic acids are alpha-alkyl, beta-hydroxy long-chain fatty acids, which are essential components of the cell walls of mycobacteria and related bacteria such as Nocardia and Rhodococcus. The structures of mycolic acids are composed of a meromycolic chain and an alpha-branch. Functional groups and carbon chain lengths vary depending on the genus, species and strain levels of bacteria. Corynebacteria also synthesize mycolic acids, called corynomycolic acids, which are shorter and less modified than mycobacterial mycolic acids. In mycobacteria, the biosynthetic pathway starts with de novo synthesis and elongation of fatty acids by FAS I and FAS II, respectively. FAS II products undergo further elongation, desaturation and modification to produce meromycolic acids, while carboxylation of very-long-chain acyl-CoA further elongated by FAS I yields carboxyacyl-CoA (alpha-branch). Mycolic beta-ketoester formed by condensation of the activated meromycolic chain and the carboxylated acyl chain, upon reduction, leads to the mature mycolate, TMM (trehalose monomycolate). Mycolyltransferase (Ag85) then catalyzes the transfer of a mycolate from TMM to the cell wall arabinogalactan and to other TMMs to form mAGP and TDM (trehalose dimycolate), respectively.

Reactions:
Malonyl-CoA + Acyl-carrier protein => Malonyl-[acyl-carrier protein]. Malonyl-CoA + Acyl-carrier protein <=> CoA + Malonyl-[acyl-carrier protein] (R01626, EC 2.3.1.39). Catalysed by [acyl-carrier-protein] S-malonyltransferase: fabD (STH8232_0494).
Apo-[acyl-carrier protein] => Acyl-carrier protein. CoA + Apo-[acyl-carrier protein] <=> Adenosine 3',5'-bisphosphate + Acyl-carrier protein (R01625, EC 2.7.8.7). Catalysed by holo-[acyl-carrier protein] synthase: acpS (STH8232_1992).
